Cardiolipin Biosynthesis CL(a-13:0/i-16:0/i-18:0/i-17:0)[rac] (SMP0513800, PW540524)

Organism: Mus musculus
Category: Metabolite Pathway / Metabolic
Propagated by homology from PW456002

Summary:
Cardiolipin (CL) is an important component of the inner mitochondrial membrane where it constitutes about 20% of the total lipid composition. It is essential for the optimal function of numerous enzymes that are involved in mitochondrial energy metabolism (Wikipedia). Cardiolipin biosynthesis occurs mainly in the mitochondria, but there also exists an alternative synthesis route for CDP-diacylglycerol that takes place in the endoplasmic reticulum. This second route may supplement this pathway. All membrane-localized enzymes are coloured dark green in the image. First, dihydroxyacetone phosphate (or glycerone phosphate) from glycolysis is used by the cytosolic enzyme glycerol-3-phosphate dehydrogenase [NAD(+)] to synthesize sn-glycerol 3-phosphate. Second, the mitochondrial outer membrane enzyme glycerol-3-phosphate acyltransferase esterifies an acyl-group to the sn-1 position of sn-glycerol 3-phosphate to form 1-acyl-sn-glycerol 3-phosphate (lysophosphatidic acid or LPA). Third, the enzyme 1-acyl-sn-glycerol-3-phosphate acyltransferase converts LPA into phosphatidic acid (PA or 1,2-diacyl-sn-glycerol 3-phosphate) by esterifying an acyl-group to the sn-2 position of the glycerol backbone. PA is then transferred to the inner mitochondrial membrane to continue cardiolipin synthesis. Fourth, magnesium-dependent phosphatidate cytidylyltransferase catalyzes the conversion of PA into CDP-diacylglycerol. Fifth, CDP-diacylglycerol--glycerol-3-phosphate 3-phosphatidyltransferase synthesizes phosphatidylglycerophosphate (PGP). Sixth, phosphatidylglycerophosphatase and protein-tyrosine phosphatase dephosphorylates PGP to form phosphatidylglycerol (PG). Last, cardiolipin synthase catalyzes the synthesis of cardiolipin by transferring a phosphatidyl group from a second CDP-diacylglycerol to PG. It requires a divalent metal cation cofactor.

Reactions among these elements:
1. Dihydroxyacetone phosphate + NADH => Glycerol 3-phosphate + NAD; enzyme: Glycerol-3-phosphate dehydrogenase [NAD(+)], cytoplasmic (Gpd1)
2. Anteisotridecanoyl-CoA + Glycerol 3-phosphate => Coenzyme A + LysoPA(a-13:0/0:0); enzyme: Glycerol-3-phosphate acyltransferase
3. LysoPA(a-13:0/0:0) + Isohexadecanoyl-CoA => PA(a-13:0/i-16:0) + Coenzyme A; enzyme: 1-Acyl-sn-glycerol-3-phosphate acyltransferase epsilon
4. Cytidine triphosphate + PA(a-13:0/i-16:0) => Pyrophosphate + CDP-DG(a-13:0/i-16:0); enzyme: Phosphatidate cytidylyltransferase 2
5. CDP-DG(a-13:0/i-16:0) + Glycerol 3-phosphate => PGP(a-13:0/i-16:0) + Cytidine monophosphate; enzyme: CDP-diacylglycerol--glycerol-3-phosphate 3-phosphatidyltransferase, mitochondrial

Proteins:
Glycerol-3-phosphate dehydrogenase [NAD(+)], cytoplasmic (Gpd1, P13707); Glycerol-3-phosphate dehydrogenase [NAD(+)], cytoplasmic (Gpd1, Q5DTS5); 1-Acyl-sn-glycerol-3-phosphate acyltransferase epsilon (Agpat5, Q9D1E8); 1-acyl-sn-glycerol-3-phosphate acyltransferase epsilon (Agpat5, Q8CGN6); Phosphatidate cytidylyltransferase 2 (Cds2, Q99L43); Phosphatidate cytidylyltransferase 2 (Cds2, Q6NSU1); CDP-diacylglycerol--glycerol-3-phosphate 3-phosphatidyltransferase, mitochondrial (Pgs1, Q8BHF7); CDP-diacylglycerol--glycerol-3-phosphate 3-phosphatidyltransferase, mitochondrial (Pgs1, Q8R4R7); Phosphatidylglycerophosphatase and protein-tyrosine phosphatase 1 (Ptpmt1, Q66GT5); Phosphatidylglycerophosphatase and protein-tyrosine phosphatase 1 (Ptpmt1, Q9D622); Glycerol-3-phosphate acyltransferase; Cardiolipin synthase

Genes in the diagram:
Gpam, Crls1

Metabolites:
Anteisotridecanoyl-CoA; CDP-DG(a-13:0/i-16:0); CDP-DG(i-18:0/i-17:0); Coenzyme A; Cytidine monophosphate; Cytidine triphosphate; Dihydroxyacetone phosphate; Glycerol 3-phosphate; Hydrogen Ion; Isohexadecanoyl-CoA; LysoPA(a-13:0/0:0); NAD; NADH; PA(a-13:0/i-16:0); PG(16:0/16:0); PGP(a-13:0/i-16:0); Phosphate; Pyrophosphate; Water

References:
PMID 3027100, PMID 3755721, PMID 3015943, PMID 1721057, PMID 16682971, PMID 16141072